One subsystem of iML976 (RamanLab/minRerouting), a genome-scale metabolic model of Escherichia coli str. K-12 substr. MG1655: 27 reactions and 23 genes.
The model file names no subsystems; reactions are grouped by the subsystem or pathway that their identifiers have in BiGG, VMH, KEGG or MetaCyc, so a group may be only a fragment of its pathway.

1. Phosphoribosylaminoimidazole carboxylase (mutase rxn), EC 5.4.99.18
   5-amino-1-(5-phospho-D-ribosyl)imidazole-4-carboxylate ⇌ 5-phosphoribosyl-5-carboxyaminoimidazole  (cytosol)
   Genes: purE [b0523]

2. Aspartate carbamoyltransferase, EC 2.1.3.2
   L-Aspartate + Carbamoyl phosphate → N-Carbamoyl-L-aspartate + H+ + Phosphate  (cytosol)
   Genes: (pyrI [b4244] and pyrB [b4245]) or pyrB [b4245]

3. Dihydroorotase, EC 3.5.2.3
   (S)-Dihydroorotate + H2O ⇌ N-Carbamoyl-L-aspartate + H+  (cytosol)
   Genes: pyrC [b1062]

4. CTP synthase (glutamine), EC 6.3.4.2
   ATP + L-Glutamine + H2O + UTP → ADP + CTP + L-Glutamate + 2 H+ + Phosphate  (cytosol)
   Genes: pyrG [b2780]

5. Dihydoorotic acid dehydrogenase (quinone8)
   (S)-Dihydroorotate + Ubiquinone-8 → Orotate + Ubiquinol-8  (cytosol)
   Genes: pyrD [b0945]

6. Orotate phosphoribosyltransferase, EC 2.4.2.10
   Orotidine 5'-phosphate + Diphosphate ⇌ Orotate + 5-Phospho-alpha-D-ribose 1-diphosphate  (cytosol)
   Genes: pyrE [b3642]

7. Glutamine phosphoribosyldiphosphate amidotransferase, EC 2.4.2.14
   L-Glutamine + H2O + 5-Phospho-alpha-D-ribose 1-diphosphate → L-Glutamate + Diphosphate + 5-Phospho-beta-D-ribosylamine  (cytosol)
   Genes: purF [b2312]

8. Phosphoribosylglycinamide synthase, EC 6.3.4.13
   ATP + Glycine + 5-Phospho-beta-D-ribosylamine ⇌ ADP + N1-(5-Phospho-D-ribosyl)glycinamide + H+ + Phosphate  (cytosol)
   Genes: purD [b4005]

9. Phosphoribosylglycinamide formyltransferase, EC 2.1.2.2
   10-Formyltetrahydrofolate + N1-(5-Phospho-D-ribosyl)glycinamide ⇌ N2-Formyl-N1-(5-phospho-D-ribosyl)glycinamide + H+ + 5,6,7,8-Tetrahydrofolate  (cytosol)
   Genes: purN [b2500]

10. Phosphoribosylformylglycinamidine synthase, EC 6.3.5.3
   ATP + N2-Formyl-N1-(5-phospho-D-ribosyl)glycinamide + L-Glutamine + H2O → ADP + 2-(Formamido)-N1-(5-phospho-D-ribosyl)acetamidine + L-Glutamate + H+ + Phosphate  (cytosol)
   Genes: purL [b2557]

11. Phosphoribosylaminoimidazole synthase, EC 6.3.3.1
   ATP + 2-(Formamido)-N1-(5-phospho-D-ribosyl)acetamidine → ADP + 5-amino-1-(5-phospho-D-ribosyl)imidazole + 2 H+ + Phosphate  (cytosol)
   Genes: purM [b2499]

12. Phosphoribosylaminoimidazole carboxylase, EC 6.3.4.18
   5-amino-1-(5-phospho-D-ribosyl)imidazole + ATP + Bicarbonate → 5-phosphoribosyl-5-carboxyaminoimidazole + ADP + H+ + Phosphate  (cytosol)
   Genes: purK [b0522]

13. Phosphoribosylaminoimidazolecarboxamide formyltransferase, EC 2.1.2.3
   10-Formyltetrahydrofolate + 5-Amino-1-(5-Phospho-D-ribosyl)imidazole-4-carboxamide ⇌ 5-Formamido-1-(5-phospho-D-ribosyl)imidazole-4-carboxamide + 5,6,7,8-Tetrahydrofolate  (cytosol)
   Genes: purH [b4006]

14. IMP cyclohydrolase, EC 2.1.2.3, 3.5.4.10
   H2O + IMP ⇌ 5-Formamido-1-(5-phospho-D-ribosyl)imidazole-4-carboxamide  (cytosol)
   Genes: purH [b4006]

15. GAR transformylase-T, EC 2.1.2, 2.1.2.-
   ATP + Formate + N1-(5-Phospho-D-ribosyl)glycinamide → ADP + N2-Formyl-N1-(5-phospho-D-ribosyl)glycinamide + H+ + Phosphate  (cytosol)
   Genes: purT [b1849]

16. Dihydroorotic acid (menaquinone-8)
   (S)-Dihydroorotate + Menaquinone 8 → Menaquinol 8 + Orotate  (cytosol)
   Genes: pyrD [b0945]

17. Orotidine-5'-phosphate decarboxylase, EC 4.1.1.23
   H+ + Orotidine 5'-phosphate → CO2 + UMP  (cytosol)
   Genes: pyrF [b1281]

18. Purine Nucleoside Phorphoramidase
   GMP-N-?-(N-?-acetyl lysine methyl ester) 5'-phosphoramidate + H2O → GMP + N-?-acetyl lysine methyl ester  (cytosol)
   Genes: hinT [b1103]

19. GMP reductase, EC 1.7.1.7
   GMP + 2 H+ + Nicotinamide adenine dinucleotide phosphate - reduced → IMP + Nicotinamide adenine dinucleotide phosphate + Ammonium  (cytosol)
   Genes: guaC [b0104]

20. Adenylosuccinate synthase, EC 6.3.4.4
   L-Aspartate + GTP + IMP → N6-(1,2-Dicarboxyethyl)-AMP + GDP + 2 H+ + Phosphate  (cytosol)
   Genes: purA [b4177]

21. Adenylsuccinate lyase, EC 4.3.2.2
   N6-(1,2-Dicarboxyethyl)-AMP ⇌ AMP + Fumarate  (cytosol)
   Genes: purB [b1131]

22. Adenylosuccinate lyase, EC 4.3.2.2
   (S)-2-[5-Amino-1-(5-phospho-D-ribosyl)imidazole-4-carboxamido]succinate ⇌ 5-Amino-1-(5-Phospho-D-ribosyl)imidazole-4-carboxamide + Fumarate  (cytosol)
   Genes: purB [b1131]

23. Fumarate dependent DHORD, EC 1.3.98.1
   (S)-Dihydroorotate + Fumarate → Orotate + Succinate  (cytosol)

24. IMP dehydrogenase, EC 1.1.1.205
   H2O + IMP + Nicotinamide adenine dinucleotide → H+ + Nicotinamide adenine dinucleotide - reduced + Xanthosine 5'-phosphate  (cytosol)
   Genes: guaB [b2508]

25. GMP synthase, EC 6.3.5.2
   ATP + Ammonium + Xanthosine 5'-phosphate → AMP + GMP + 2 H+ + Diphosphate  (cytosol)
   Genes: guaA [b2507]

26. GMP synthase, EC 6.3.5.2
   ATP + L-Glutamine + H2O + Xanthosine 5'-phosphate → AMP + L-Glutamate + GMP + 2 H+ + Diphosphate  (cytosol)
   Genes: guaA [b2507]

27. Phosphoribosylaminoimidazolesuccinocarboxamide synthase, EC 6.3.2.6
   5-amino-1-(5-phospho-D-ribosyl)imidazole-4-carboxylate + L-Aspartate + ATP → (S)-2-[5-Amino-1-(5-phospho-D-ribosyl)imidazole-4-carboxamido]succinate + ADP + H+ + Phosphate  (cytosol)
   Genes: purC [b2476]

Subsystem: Purine and Pyrimidine Biosynthesis